A KEGG organism pathway
Organism: Acinetobacter variabilis (Prokaryotes > Bacteria > other Gammaproteobacteria > Acinetobacter) (part 5 of 7)
Projected from a reference pathway through KEGG orthologs, so not all of it need apply to this organism.

Reaction sequence 73 (genes listed for only part of it):
(3) 5,10-Methenyltetrahydrofolate <=> 10-Formyltetrahydrofolate. 5,10-Methenyltetrahydrofolate + H2O <=> 10-Formyltetrahydrofolate + H+ (R01655, EC 3.5.4.9). Catalysed by methylenetetrahydrofolate dehydrogenase (NADP+) / methenyltetrahydrofolate cyclohydrolase: folD.
(4) 10-Formyltetrahydrofolate <=> Tetrahydrofolate. Reaction R00943. No gene is listed for this step.

Reaction sequence 74 (genes listed for only part of it):
(1) Sulfate <=> Adenylyl sulfate. ATP + Sulfate <=> Diphosphate + Adenylyl sulfate (R00529, EC 2.7.7.4). Catalysed by sulfate adenylyltransferase subunit 1: cysNC (RYU24_21800); sulfate adenylyltransferase subunit 2: cysD (RYU24_21810).
(2) Adenylyl sulfate <=> 3'-Phosphoadenylyl sulfate. Reaction R00509. No gene is listed for this step.
(3) 3'-Phosphoadenylyl sulfate <=> Sulfite. Thioredoxin + 3'-Phosphoadenylyl sulfate <=> Thioredoxin disulfide + Sulfite + Adenosine 3',5'-bisphosphate (R02021, EC 1.8.4.8). Catalysed by phosphoadenosine phosphosulfate reductase: cysH (RYU24_22640).
(4) Sulfite <=> Hydrogen sulfide. Hydrogen sulfide + 3 NADP+ + 3 H2O <=> Sulfite + 3 NADPH + 3 H+ (R00858, EC 1.8.1.2). Catalysed by sulfite reductase (NADPH) flavoprotein alpha-component: cysJ (RYU24_07970); sulfite reductase (NADPH) hemoprotein beta-component: cysI (RYU24_06820).

Reaction sequence 75 (genes listed for only part of it):
(1) Pyruvate <=> (R)-2-Methylmalate. Reaction R07399. No gene is listed for this step.
(2) (R)-2-Methylmalate <=> 2-Methylmaleate. (R)-2-Methylmalate <=> 2-Methylmaleate + H2O (R03896, EC 4.2.1.35). Catalysed by 3-isopropylmalate/(R)-2-methylmalate dehydratase large subunit: leuC; 3-isopropylmalate/(R)-2-methylmalate dehydratase small subunit: leuD.
(3) 2-Methylmaleate <=> D-erythro-3-Methylmalate. 2-Methylmaleate + H2O <=> D-erythro-3-Methylmalate (R03898, EC 4.2.1.35). Catalysed by 3-isopropylmalate/(R)-2-methylmalate dehydratase large subunit: leuC; 3-isopropylmalate/(R)-2-methylmalate dehydratase small subunit: leuD.
(4) D-erythro-3-Methylmalate <=> 2-Oxobutanoate. 2-Oxobutanoate + CO2 + NADH + H+ <=> D-erythro-3-Methylmalate + NAD+ (R00994, EC 1.1.1.85). Catalysed by 3-isopropylmalate dehydrogenase: leuB.

Reaction sequence 76:
(1) Nitrate <=> Nitrite. Nitrite + Acceptor + H2O <=> Nitrate + Reduced acceptor (R00798, EC 1.7.99.-). Catalysed by assimilatory nitrate reductase catalytic subunit: nasA (RYU24_23070).
(2) Nitrite <=> Ammonia. Ammonia + 3 NAD+ + 2 H2O <=> Nitrite + 3 NADH + 3 H+ (R00787, EC 1.7.1.15, 1.7.1.4). Catalysed by nitrite reductase (NADH) large subunit: nasB (RYU24_23090); nitrite reductase [NAD(P)H] large subunit: nasD (RYU24_23080). Alternatively: Ammonia + 3 NADP+ + 2 H2O <=> Nitrite + 3 NADPH + 3 H+ (R00789, EC 1.7.1.4). Catalysed by nitrite reductase [NAD(P)H] large subunit: nasD.

Reaction sequence 77 (genes listed for only part of it):
(1) Acetyl-CoA <=> Malonyl-CoA. ATP + Acetyl-CoA + HCO3- <=> ADP + Orthophosphate + Malonyl-CoA (R00742, EC 6.4.1.2). Catalysed by acetyl-CoA carboxylase, biotin carboxylase subunit: accC (RYU24_16980); acetyl-CoA carboxylase carboxyl transferase subunit alpha: accA (RYU24_06310); acetyl-CoA carboxylase carboxyl transferase subunit beta: accD (RYU24_24790); acetyl-CoA carboxylase biotin carboxyl carrier protein: accB (RYU24_16970).
(2) Malonyl-CoA <=> Malonyl-[acyl-carrier protein]. Malonyl-CoA + Acyl-carrier protein <=> CoA + Malonyl-[acyl-carrier protein] (R01626, EC 2.3.1.39). Catalysed by [acyl-carrier-protein] S-malonyltransferase: fabD (RYU24_23910).
(3) From the substrate of step 1: Acetyl-CoA <=> Acetyl-[acyl-carrier protein]. Reaction R01624. No gene is listed for this step.
(4) Acetyl-[acyl-carrier protein] + Malonyl-[acyl-carrier protein] <=> Acetoacetyl-[acp]. Reaction R04355 (fabB), as in step 1 of reaction sequence 1.

Reaction sequence 78 (genes listed for only part of it):
(1) GMP <=> Guanosine. GMP + H2O <=> Guanosine + Orthophosphate (R01227, EC 3.1.3.5, 3.1.3.-). Catalysed by 5'/3'-nucleotidase: surE; 5'-nucleotidase / UDP-sugar diphosphatase: RYU24_01200; GMP/IMP 5'-nucleotidase: yrfG.
(2) Guanosine <=> Guanine. Guanosine + Orthophosphate <=> Guanine + alpha-D-Ribose 1-phosphate (R02147, EC 2.4.2.1). Catalysed by purine-nucleoside/S-methyl-5'-thioadenosine phosphorylase / adenosine deaminase: RYU24_08720; purine/pyrimidine-nucleoside phosphorylase: RYU24_02920.
(3) Guanine <=> Xanthine. Guanine + H2O <=> Xanthine + Ammonia (R01676, EC 3.5.4.3). Catalysed by guanine deaminase: guaD (RYU24_30140).
(4) Xanthine <=> Urate. Reaction R02103 or R02107. No gene is listed for this step.

Reaction sequence 79 (genes listed for only part of it):
(1) Dimethylallyl diphosphate + Isopentenyl diphosphate <=> Geranyl diphosphate. Dimethylallyl diphosphate + Isopentenyl diphosphate <=> Diphosphate + Geranyl diphosphate (R01658, EC 2.5.1.1). Catalysed by farnesyl diphosphate synthase: ispA (RYU24_22580).
(2) Geranyl diphosphate + Isopentenyl diphosphate <=> trans,trans-Farnesyl diphosphate. Geranyl diphosphate + Isopentenyl diphosphate <=> Diphosphate + trans,trans-Farnesyl diphosphate (R02003, EC 2.5.1.10). Catalysed by farnesyl diphosphate synthase: ispA.
(3) trans,trans-Farnesyl diphosphate + Isopentenyl diphosphate <=> Geranylgeranyl diphosphate. Reaction R02061. No gene is listed for this step.

Reaction sequence 80 (genes listed for only part of it):
(1) Triacylglycerol <=> 1,2-Diacyl-sn-glycerol. Triacylglycerol + H2O <=> 1,2-Diacyl-sn-glycerol + Fatty acid (R02250, EC 3.1.1.3). Catalysed by triacylglycerol lipase: lip_1 (RYU24_03820), lip_2 (RYU24_03830).
(2) 1,2-Diacyl-sn-glycerol <=> 1-Acylglycerol. 1,2-Diacyl-sn-glycerol + H2O <=> 1-Acylglycerol + Fatty acid (R02687, EC 3.1.1.3). Catalysed by triacylglycerol lipase: lip_1, lip_2.
(3) 1-Acylglycerol <=> Glycerol. Reaction R01351. No gene is listed for this step.

Reaction sequence 81 (genes listed for only part of it):
(1) alpha-D-Glucose <=> alpha-D-Glucose 6-phosphate. Reaction R01786 or R02189. No gene is listed for this step.
(2) alpha-D-Glucose 6-phosphate <=> D-Glucose 1-phosphate. D-Glucose 1-phosphate <=> alpha-D-Glucose 6-phosphate (R00959, EC 5.4.2.2). Catalysed by phosphomannomutase / phosphoglucomutase: algC (RYU24_23600).
(3) D-Glucose 1-phosphate <=> UDP-glucose. UTP + D-Glucose 1-phosphate <=> Diphosphate + UDP-glucose (R00289, EC 2.7.7.9). Catalysed by UTP--glucose-1-phosphate uridylyltransferase: galU (RYU24_00930).

Reaction sequence 82 (genes listed for only part of it):
(1) S,S-Dimethyl-beta-propiothetin <=> 3-(Methylthio)propanoate. Reaction R10333. No gene is listed for this step.
(2) 3-(Methylthio)propanoate <=> 3-(Methylthio)propanoyl-CoA. ATP + 3-(Methylthio)propanoate + CoA <=> AMP + Diphosphate + 3-(Methylthio)propanoyl-CoA (R10820, EC 6.2.1.44). Catalysed by 3-(methylthio)propionyl---CoA ligase: alkK (RYU24_06070), RYU24_15460.
(3) 3-(Methylthio)propanoyl-CoA <=> 3-(Methylthio)acryloyl-CoA. 3-(Methylthio)propanoyl-CoA + Acceptor <=> 3-(Methylthio)acryloyl-CoA + Reduced acceptor (R11130, EC 1.3.99.41). Catalysed by 3-(methylsulfanyl)propanoyl-CoA dehydrogenase: mmgC (RYU24_04170), acdB_2 (RYU24_25000), acdA_3 (RYU24_25010).
(4) 3-(Methylthio)acryloyl-CoA <=> Methanethiol + Acetaldehyde. Reaction R10936. No gene is listed for this step.

Further reactions:
- 3-Hydroxypropionyl-CoA <=> Propenoyl-CoA. 3-Hydroxypropionyl-CoA <=> Propenoyl-CoA + H2O (R03045, EC 4.2.1.17). Catalysed by enoyl-CoA hydratase: dcaE; 3-hydroxyacyl-CoA dehydrogenase / enoyl-CoA hydratase / 3-hydroxybutyryl-CoA epimerase: RYU24_06780; 3-hydroxyacyl-CoA dehydrogenase / enoyl-CoA hydratase / 3-hydroxybutyryl-CoA epimerase / enoyl-CoA isomerase: fadB.
- 2-Hydroxymuconate semialdehyde <=> 2-Hydroxy-2,4-pentadienoate. 2-Hydroxy-2,4-pentadienoate + Formate <=> 2-Hydroxymuconate semialdehyde + H2O (R02604, EC 3.7.1.9). Catalysed by 2-hydroxymuconate-semialdehyde hydrolase: RYU24_27110.
- 2-Hydroxy-5-methyl-cis,cis-muconic semialdehyde <=> 2-Hydroxy-cis-hex-2,4-dienoate. 2-Hydroxy-5-methyl-cis,cis-muconic semialdehyde + H2O <=> Formate + 2-Hydroxy-cis-hex-2,4-dienoate (R05865, EC 3.7.1.9). Catalysed by 2-hydroxymuconate-semialdehyde hydrolase: RYU24_27110.
- 4-Hydroxy-2-oxohexanoic acid <=> Pyruvate + Propanal. Propanal + Pyruvate <=> 4-Hydroxy-2-oxohexanoic acid (R05298, EC 4.1.3.43). Catalysed by 4-hydroxy-2-oxovalerate/4-hydroxy-2-oxohexanoate aldolase: mhpE.
- Propanal <=> Propanoyl-CoA. Propanal + NAD+ + CoA <=> Propanoyl-CoA + NADH + H+ (R09097, EC 1.2.1.87). Catalysed by acetaldehyde/propanal dehydrogenase: RYU24_27160.
- 3-Oxo-OPC8-CoA <=> OPC6-CoA. OPC6-CoA + Acetyl-CoA <=> CoA + 3-Oxo-OPC8-CoA (R07891, EC 2.3.1.16). Catalysed by acetyl-CoA acyltransferase: fadA_2.
- 3-Oxo-OPC6-CoA <=> OPC4-CoA. OPC4-CoA + Acetyl-CoA <=> CoA + 3-Oxo-OPC6-CoA (R07895, EC 2.3.1.16). Catalysed by acetyl-CoA acyltransferase: fadA_2.
- 3-Oxo-OPC4-CoA <=> (+)-7-Isojasmonic acid CoA. (+)-7-Isojasmonic acid CoA + Acetyl-CoA <=> CoA + 3-Oxo-OPC4-CoA (R07899, EC 2.3.1.16). Catalysed by acetyl-CoA acyltransferase: fadA_2.
- 2-Oxoglutarate <=> L-Glutamate. L-Glutamate + NADP+ + H2O <=> 2-Oxoglutarate + Ammonia + NADPH + H+ (R00248, EC 1.4.1.13, 1.4.1.3, 1.4.1.4). Catalysed by glutamate dehydrogenase (NAD(P)+): gdhA_1 (RYU24_11800); glutamate dehydrogenase (NADP+): gdhA_2 (RYU24_21440); glutamate synthase (NADPH) large chain: gltB (RYU24_03460); glutamate synthase (NADPH) small chain: gltD (RYU24_03470).
- D-Erythrose 4-phosphate + Glycerone phosphate <=> Sedoheptulose 1,7-bisphosphate. Sedoheptulose 1,7-bisphosphate <=> Glycerone phosphate + D-Erythrose 4-phosphate (R01829, EC 4.1.2.13). Catalysed by fructose-bisphosphate aldolase, class II: fba.
- 5'-Methylthioadenosine <=> 5-Methylthio-D-ribose. 5'-Methylthioadenosine + H2O <=> Adenine + 5-Methylthio-D-ribose (R01401, EC 3.2.2.9). Catalysed by adenosylhomocysteine nucleosidase: mtnN (RYU24_29890).
- 5'-Methylthioadenosine <=> S-Methyl-5-thio-D-ribose 1-phosphate. 5'-Methylthioadenosine + Orthophosphate <=> Adenine + S-Methyl-5-thio-D-ribose 1-phosphate (R01402, EC 2.4.2.28). Catalysed by purine-nucleoside/S-methyl-5'-thioadenosine phosphorylase / adenosine deaminase: RYU24_08720.
- 4-Methylthio-2-oxobutanoic acid <=> L-Methionine. 4-Methylthio-2-oxobutanoic acid + L-Glutamate <=> L-Methionine + 2-Oxoglutarate (R07396, EC 2.6.1.57). Catalysed by aromatic-amino-acid transaminase: tyrB.
- 5-Oxopentanoate <=> Glutarate. 5-Oxopentanoate + NAD+ + H2O <=> Glutarate + NADH + H+ (R02401, EC 1.2.1.20). Catalysed by succinate-semialdehyde dehydrogenase / glutarate-semialdehyde dehydrogenase: RYU24_01990, gabD.
- Glutarate <=> Glutaryl-CoA. Glutarate + Succinyl-CoA <=> Glutaryl-CoA + Succinate (R13035, EC 2.8.3.-). Catalysed by glutaryl-CoA transferase: caiB (RYU24_16010).
- Glutaryl-CoA <=> Crotonoyl-CoA. Glutaryl-CoA + Electron-transferring flavoprotein <=> Crotonoyl-CoA + Reduced electron-transferring flavoprotein + CO2 (R02488, EC 1.3.8.6). Catalysed by glutaryl-CoA dehydrogenase: gcdH_1 (RYU24_09120), gcdH_2 (RYU24_15810).
- L-Lysine <=> D-Lysine (R00460, EC 5.1.1.10). Catalysed by amino-acid racemase: alr2 (RYU24_11870).
- 2-Phosphoglycolate <=> Glycolate. 2-Phosphoglycolate + H2O <=> Glycolate + Orthophosphate (R01334, EC 3.1.3.18). Catalysed by phosphoglycolate phosphatase: RYU24_07210, ppaX (RYU24_27180), gph (RYU24_28100).
- Hydroxypyruvate <=> D-Glycerate. D-Glycerate + NADP+ <=> Hydroxypyruvate + NADPH + H+ (R01392, EC 1.1.1.79, 1.1.1.81). Catalysed by glyoxylate/hydroxypyruvate/2-ketogluconate reductase: tkrA; glyoxylate/hydroxypyruvate reductase: RYU24_15940.
- Glycine <=> Ammonia. Glycine + Tetrahydrofolate + NAD+ <=> 5,10-Methylenetetrahydrofolate + Ammonia + CO2 + NADH + H+ (R01221, EC 1.4.1.27). Catalysed by dihydrolipoyl dehydrogenase: pdhD, lpdG; glycine cleavage system H protein: gcvH (RYU24_15070).
- Uridine <=> alpha-D-Ribose 1-phosphate. Uridine + Orthophosphate <=> Uracil + alpha-D-Ribose 1-phosphate (R01876, EC 2.4.2.2). Catalysed by purine/pyrimidine-nucleoside phosphorylase: RYU24_02920.
- Demethylmenaquinol <=> Menaquinol. Demethylmenaquinol + S-Adenosyl-L-methionine <=> Menaquinol + S-Adenosyl-L-homocysteine (R09736, EC 2.1.1.163). Catalysed by demethylmenaquinone methyltransferase / 2-methoxy-6-polyprenyl-1,4-benzoquinol methylase: ubiE.
- UDP-glucose <=> UDP-glucuronate. UDP-glucose + H2O + 2 NAD+ <=> UDP-glucuronate + 2 NADH + 2 H+ (R00286, EC 1.1.1.22). Catalysed by UDPglucose 6-dehydrogenase: udg (RYU24_00940).
- Cob(II)yrinate a,c diamide <=> Adenosyl cobyrinate a,c diamide. 2 ATP + 2 Cob(II)yrinate a,c diamide + [Reduced NADPH---hemoprotein reductase] <=> 2 Triphosphate + 2 Adenosyl cobyrinate a,c diamide + [Oxidized NADPH---hemoprotein reductase] (R12184, EC 2.5.1.17). Catalysed by cob(I)alamin adenosyltransferase: RYU24_24880.
- Coproporphyrin III <=> Fe-coproporphyrin III. Fe-coproporphyrin III + 2 H+ <=> Coproporphyrin III + Fe2+ (R11329, EC 4.99.1.9). Catalysed by protoporphyrin/coproporphyrin ferrochelatase: hemH.
- D-Mannose 6-phosphate <=> D-Mannose 1-phosphate (R01818, EC 5.4.2.8). Catalysed by phosphomannomutase: manB (RYU24_00980); phosphomannomutase / phosphoglucomutase: algC.
- Oxaloacetate <=> L-Aspartate. L-Aspartate + 2-Oxoglutarate <=> Oxaloacetate + L-Glutamate (R00355, EC 2.6.1.1). Catalysed by aspartate aminotransferase: aspC.
- Pyruvate <=> L-Alanine. L-Alanine + 2-Oxoglutarate <=> Pyruvate + L-Glutamate (R00258, EC 2.6.1.2). Catalysed by alanine-synthesizing transaminase: RYU24_11300.
- Anthraniloyl-CoA <=> 2-Methylquinolin-4-ol. Anthraniloyl-CoA + 2 Malonyl-CoA <=> 2-Methylquinolin-4-ol + 3 CO2 + 3 CoA (R12049, EC 2.3.1.-). Catalysed by acyl carrier protein: acpP (RYU24_23890).
- Indoleglycerol phosphate <=> Indole. Indoleglycerol phosphate <=> Indole + D-Glyceraldehyde 3-phosphate (R02340, EC 4.2.1.20). Catalysed by tryptophan synthase alpha chain: trpA; tryptophan synthase beta chain: trpB2, trpB.
- Acetate <=> Acetyl-CoA. ATP + Acetate + CoA <=> AMP + Diphosphate + Acetyl-CoA (R00235, EC 6.2.1.1). Catalysed by acetyl-CoA synthetase: RYU24_13280, acsA2 (RYU24_28850).
- 5,10-Methylenetetrahydrofolate <=> 5-Methyltetrahydrofolate. 5-Methyltetrahydrofolate + NAD+ <=> 5,10-Methylenetetrahydrofolate + NADH + H+ (R07168, EC 1.5.1.54). Catalysed by methylenetetrahydrofolate reductase (NADH): metF (RYU24_09200).
- Thiamin monophosphate <=> Thiamine. Thiamin monophosphate + H2O <=> Thiamine + Orthophosphate (R02135, EC 3.1.3.1, 3.1.3.100). Catalysed by alkaline phosphatase: RYU24_20980, RYU24_20990; ribosome biogenesis GTPase / thiamine phosphate phosphatase: engC (RYU24_25660).
- 2-trans,6-trans-Farnesal <=> Farnesoic acid. 2-trans,6-trans-Farnesal + NAD+ + H2O <=> Farnesoic acid + NADH + H+ (R08146, EC 1.2.1.3). Catalysed by aldehyde dehydrogenase (NAD+): RYU24_12660.
- Dethiobiotin <=> Biotin. Dethiobiotin + Sulfur donor + 2 S-Adenosyl-L-methionine + 2 e- + 2 H+ <=> Biotin + 2 L-Methionine + 2 5'-Deoxyadenosine (R01078, EC 2.8.1.6). Catalysed by biotin synthase: bioB (RYU24_11990).
- L-Threonine <=> 2-Oxobutanoate. L-Threonine <=> 2-Oxobutanoate + Ammonia (R00996, EC 4.3.1.19). Catalysed by threonine dehydratase: ilvA (RYU24_17390).
- S-Adenosyl-L-homocysteine <=> S-Ribosyl-L-homocysteine. S-Adenosyl-L-homocysteine + H2O <=> S-Ribosyl-L-homocysteine + Adenine (R00194, EC 3.2.2.9). Catalysed by adenosylhomocysteine nucleosidase: mtnN.
- 7,8-Dihydroneopterin 3'-triphosphate <=> 6-Pyruvoyltetrahydropterin. 7,8-Dihydroneopterin 3'-triphosphate <=> 6-Pyruvoyltetrahydropterin + Triphosphate (R04286, EC 4.2.3.12). Catalysed by 6-pyruvoyltetrahydropterin/6-carboxytetrahydropterin synthase: RYU24_12490.
- Ammonia <=> L-Glutamine. ATP + L-Glutamate + Ammonia <=> ADP + Orthophosphate + L-Glutamine (R00253, EC 6.3.1.2). Catalysed by glutamine synthetase: glnA (RYU24_20660).
- (2R)-3-Sulfolactate <=> 3-Sulfopyruvate. (2R)-3-Sulfolactate + NAD+ <=> 3-Sulfopyruvate + NADH + H+ (R07136, EC 1.1.1.37). Catalysed by malate dehydrogenase: mdh.
- L-Aspartate 4-semialdehyde <=> L-2,4-Diaminobutanoate. L-Glutamate + L-Aspartate 4-semialdehyde <=> 2-Oxoglutarate + L-2,4-Diaminobutanoate (R06977, EC 2.6.1.76). Catalysed by diaminobutyrate-2-oxoglutarate transaminase: dat (RYU24_20220).
- 5-Carboxymethyl-2-hydroxymuconate <=> 5-Carboxy-2-oxohept-3-enedioate (R04379, EC 5.3.3.10). Catalysed by 5-carboxymethyl-2-hydroxymuconate isomerase: RYU24_07170.
- L-Serine <=> Pyruvate. L-Serine <=> Pyruvate + Ammonia (R00220, EC 4.3.1.19). Catalysed by threonine dehydratase: ilvA.
- 3-Aminopropanal <=> beta-Alanine. 3-Aminopropanal + NAD+ + H2O <=> beta-Alanine + NADH + H+ (R00904, EC 1.2.1.3). Catalysed by aldehyde dehydrogenase (NAD+): RYU24_12660.
- 1D-myo-Inositol 3-phosphate <=> myo-Inositol. 1D-myo-Inositol 3-phosphate + H2O <=> myo-Inositol + Orthophosphate (R01187, EC 3.1.3.25). Catalysed by myo-inositol-1(or 4)-monophosphatase: suhB (RYU24_04240).
- N4-Acetylaminobutanal <=> 4-Acetamidobutanoate. N4-Acetylaminobutanal + NAD+ + H2O <=> 4-Acetamidobutanoate + NADH + H+ (R05050, EC 1.2.1.3). Catalysed by aldehyde dehydrogenase (NAD+): RYU24_12660.
- (S)-Malate <=> Pyruvate + CO2. (S)-Malate + NADP+ <=> Pyruvate + CO2 + NADPH + H+ (R00216, EC 1.1.1.40). Catalysed by malate dehydrogenase (oxaloacetate-decarboxylating)(NADP+): maeB (RYU24_09170).
- Dihydrolipoylprotein <=> Lipoylprotein. Dihydrolipoylprotein + NAD+ <=> Lipoylprotein + NADH + H+ (R03815, EC 1.8.1.4). Catalysed by dihydrolipoyl dehydrogenase: pdhD, lpdG.
- UDP-alpha-D-galactose <=> UDP-glucose. UDP-glucose <=> UDP-alpha-D-galactose (R00291, EC 5.1.3.2). Catalysed by UDP-glucose 4-epimerase: galE_1 (RYU24_00960), galE_2 (RYU24_16880).
- sn-Glycerol 3-phosphate <=> 1-Acyl-sn-glycerol 3-phosphate. sn-Glycerol 3-phosphate + Acyl-CoA <=> 1-Acyl-sn-glycerol 3-phosphate + CoA (R00851, EC 2.3.1.15). Catalysed by glycerol-3-phosphate O-acyltransferase: plsB (RYU24_04380).
- 1,2-Diacyl-sn-glycerol <=> Triacylglycerol. Triacylglycerol + CoA <=> 1,2-Diacyl-sn-glycerol + Acyl-CoA (R02251, EC 2.3.1.20). Catalysed by wax synthase / diacylglycerol O-acyltransferase: RYU24_22650.
- 2,5-Dioxopentanoate <=> 2-Oxoglutarate. 2,5-Dioxopentanoate + NADP+ + H2O <=> 2-Oxoglutarate + NADPH + H+ (R00264, EC 1.2.1.3). Catalysed by aldehyde dehydrogenase (NAD+): RYU24_12660.
- (S)-1-Pyrroline-5-carboxylate <=> L-Proline. L-Proline + NAD+ <=> (S)-1-Pyrroline-5-carboxylate + NADH + H+ (R01248, EC 1.5.1.2). Catalysed by pyrroline-5-carboxylate reductase: proC.
- Prephenate <=> 3-(4-Hydroxyphenyl)pyruvate. Prephenate + NAD+ <=> 3-(4-Hydroxyphenyl)pyruvate + CO2 + NADH + H+ (R01728, EC 1.3.1.12). Catalysed by cyclohexadieny/prephenate dehydrogenase / 3-phosphoshikimate 1-carboxyvinyltransferase: aroA.
- L-Ornithine <=> D-Ornithine (R00672, EC 5.1.1.10). Catalysed by amino-acid racemase: alr2.
- L-Arogenate <=> L-Phenylalanine. L-Arogenate <=> L-Phenylalanine + H2O + CO2 (R00691, EC 4.2.1.51). Catalysed by chorismate mutase / prephenate dehydratase: pheA.
- D-Glucose 1-phosphate <=> D-Glucose 6-phosphate (R08639, EC 5.4.2.2). Catalysed by phosphomannomutase / phosphoglucomutase: algC.
- Hexadecanoic acid <=> Palmitoyl-CoA. ATP + Hexadecanoic acid + CoA <=> AMP + Palmitoyl-CoA + Diphosphate (R01280, EC 6.2.1.3). Catalysed by long-chain-fatty-acid---CoA ligase: fadD_1 (RYU24_02260), fadD_2 (RYU24_16000).
- Ubiquinone + NADH + H+ => Ubiquinol + NAD+. Ubiquinone + NADH + H+ + 4 H+ <=> Ubiquinol + NAD+ + 4 H+ (R11945, EC 7.1.1.2). Catalysed by NADH-quinone oxidoreductase subunit A: nuoA (RYU24_07350); NADH-quinone oxidoreductase subunit B: nuoB (RYU24_07360); NADH-quinone oxidoreductase subunit E: nuoE (RYU24_07380); NADH-quinone oxidoreductase subunit F: nuoF (RYU24_07390); NADH-quinone oxidoreductase subunit G: nuoG (RYU24_07400); NADH-quinone oxidoreductase subunit H: nuoH (RYU24_07410); NADH-quinone oxidoreductase subunit I: nuoI (RYU24_07420); NADH-quinone oxidoreductase subunit J: nuoJ (RYU24_07430); NADH-quinone oxidoreductase subunit K: nuoK (RYU24_07440); NADH-quinone oxidoreductase subunit L: nuoL (RYU24_07450); NADH-quinone oxidoreductase subunit M: nuoM (RYU24_07460); NADH-quinone oxidoreductase subunit N: nuoN (RYU24_07470); NADH-quinone oxidoreductase subunit C/D: nuoC (RYU24_07370).
- D-Ribose 5-phosphate <=> 5-Phospho-alpha-D-ribose 1-diphosphate. ATP + D-Ribose 5-phosphate <=> AMP + 5-Phospho-alpha-D-ribose 1-diphosphate (R01049, EC 2.7.6.1). Catalysed by ribose-phosphate pyrophosphokinase: prs (RYU24_08640).
- 2-Oxoadipate <=> Glutaryl-CoA. 2-Oxoadipate + CoA + NAD+ <=> Glutaryl-CoA + CO2 + NADH + H+ (R01933, EC 1.2.1.-). Catalysed by dihydrolipoyl dehydrogenase: pdhD, lpdG; 2-oxoglutarate dehydrogenase E2 component (dihydrolipoamide succinyltransferase): sucB.
- Malonyl-[acyl-carrier protein] + Hexadecanoyl-[acp] <=> 3-Oxostearoyl-[acp]. Hexadecanoyl-[acp] + Malonyl-[acyl-carrier protein] <=> 3-Oxostearoyl-[acp] + Acyl-carrier protein + CO2 (R07762, EC 2.3.1.41). Catalysed by 3-oxoacyl-[acyl-carrier-protein] synthase I: fabB.
- 3-Oxostearoyl-[acp] <=> (3R)-3-Hydroxyoctadecanoyl-[acyl-carrier protein]. 3-Oxostearoyl-[acp] + NADPH + H+ <=> (3R)-3-Hydroxyoctadecanoyl-[acyl-carrier protein] + NADP+ (R07763, EC 1.1.1.100). Catalysed by 3-oxoacyl-[acyl-carrier protein] reductase: RYU24_12850, RYU24_21550, fabG.
- (3R)-3-Hydroxyoctadecanoyl-[acyl-carrier protein] <=> (2E)-Octadecenoyl-[acp]. (3R)-3-Hydroxyoctadecanoyl-[acyl-carrier protein] <=> (2E)-Octadecenoyl-[acp] + H2O (R07764, EC 2.3.1.-, 4.2.1.-). Catalysed by 3-hydroxyacyl-[acyl-carrier-protein] dehydratase: fabZ.
- (2E)-Octadecenoyl-[acp] <=> Octadecanoyl-[acyl-carrier protein]. (2E)-Octadecenoyl-[acp] + NADH + H+ <=> Octadecanoyl-[acyl-carrier protein] + NAD+ (R07765, EC 1.3.1.9). Catalysed by enoyl-[acyl-carrier protein] reductase I: fabI.
- Retinol <=> Retinal. Retinol + NAD+ <=> Retinal + NADH + H+ (R02124, EC 1.1.1.1). Catalysed by alcohol dehydrogenase: dhaT (RYU24_08450), gbsB (RYU24_12910); S-(hydroxymethyl)glutathione dehydrogenase / alcohol dehydrogenase: adhC (RYU24_15010).
- CoA <=> Acyl-carrier protein. CoA + Apo-[acyl-carrier protein] <=> Adenosine 3',5'-bisphosphate + Acyl-carrier protein (R01625, EC 2.7.8.-). Catalysed by 4'-phosphopantetheinyl transferase: ffp (RYU24_25330).
- Pantetheine 4'-phosphate <=> Dephospho-CoA. Dephospho-CoA + H2O <=> Pantetheine 4'-phosphate + AMP (R03036, EC 3.6.1.9). Catalysed by nucleoside triphosphate diphosphatase: mazG (RYU24_25300).
- Acetoacetyl-CoA <=> Acetoacetate. Succinyl-CoA + Acetoacetate <=> Succinate + Acetoacetyl-CoA (R00410, EC 2.8.3.5). Catalysed by 3-oxoacid CoA-transferase subunit A: atoD_1 (RYU24_19590), atoD_2 (RYU24_23210); 3-oxoacid CoA-transferase subunit B: atoA_1 (RYU24_19600), atoA_2 (RYU24_23220).
- Acetoacetyl-CoA <=> (S)-3-Hydroxybutanoyl-CoA. (S)-3-Hydroxybutanoyl-CoA + NADP+ <=> Acetoacetyl-CoA + NADPH + H+ (R01976, EC 1.1.1.157). Catalysed by 3-hydroxybutyryl-CoA dehydrogenase: dcaH.
- (S)-3-Hydroxybutanoyl-CoA <=> (R)-3-Hydroxybutanoyl-CoA (R03276, EC 5.1.2.3). Catalysed by 3-hydroxyacyl-CoA dehydrogenase / enoyl-CoA hydratase / 3-hydroxybutyryl-CoA epimerase: RYU24_06780; 3-hydroxyacyl-CoA dehydrogenase / enoyl-CoA hydratase / 3-hydroxybutyryl-CoA epimerase / enoyl-CoA isomerase: fadB.
- 3-Oxopropanoate <=> beta-Alanine. beta-Alanine + 2-Oxoglutarate <=> 3-Oxopropanoate + L-Glutamate (R00908, EC 2.6.1.19). Catalysed by 4-aminobutyrate aminotransferase: gabT.
- Propanoyl-CoA <=> Propanoyl phosphate. Propanoyl-CoA + Orthophosphate <=> Propanoyl phosphate + CoA (R00921, EC 2.3.1.8). Catalysed by phosphate acetyltransferase: pta.
- Propanoyl-CoA <=> 2-Methylacetoacetyl-CoA. Propanoyl-CoA + Acetyl-CoA <=> CoA + 2-Methylacetoacetyl-CoA (R00927, EC 2.3.1.16). Catalysed by acetyl-CoA acyltransferase: fadA_2.
- Fumarate <=> L-Aspartate. L-Aspartate <=> Fumarate + Ammonia (R00490, EC 4.3.1.1). Catalysed by aspartate ammonia-lyase: aspA (RYU24_17670).
- L-Glutamate <=> L-Glutamine. L-Glutamine + H2O <=> L-Glutamate + Ammonia (R00256, EC 3.5.1.2, 6.3.5.5). Catalysed by glutaminase: glsA (RYU24_22390); carbamoyl-phosphate synthase large subunit: carB; carbamoyl-phosphate synthase small subunit: carA.
- L-Glutamate <=> D-Glutamate (R00260, EC 5.1.1.3). Catalysed by glutamate racemase: murI (RYU24_27460).
- 2-Oxoglutarate <=> L-Glutamate. 2 L-Glutamate + NADP+ <=> L-Glutamine + 2-Oxoglutarate + NADPH + H+ (R00114, EC 1.4.1.13). Catalysed by glutamate synthase (NADPH) large chain: gltB; glutamate synthase (NADPH) small chain: gltD.
- L-Glutamate <=> (S)-1-Pyrroline-5-carboxylate. (S)-1-Pyrroline-5-carboxylate + NAD+ + 2 H2O <=> L-Glutamate + NADH + H+ (R00707, EC 1.2.1.88). Catalysed by RHH-type transcriptional regulator, proline utilization regulon repressor / proline dehydrogenase / delta 1-pyrroline-5-carboxylate dehydrogenase: putA.
- 2-Oxoglutarate <=> L-Glutamate. L-Glutamate + NAD+ + H2O <=> 2-Oxoglutarate + Ammonia + NADH + H+ (R00243, EC 1.4.1.3). Catalysed by glutamate dehydrogenase (NAD(P)+): gdhA_1.
- Glyoxylate <=> Glycolate. Glycolate + NADP+ <=> Glyoxylate + NADPH + H+ (R00465, EC 1.1.1.79). Catalysed by glyoxylate/hydroxypyruvate/2-ketogluconate reductase: tkrA; glyoxylate/hydroxypyruvate reductase: RYU24_15940.
- (4R)-4-Hydroxy-2-oxoglutarate <=> L-erythro-4-Hydroxyglutamate. L-erythro-4-Hydroxyglutamate + 2-Oxoglutarate <=> (4R)-4-Hydroxy-2-oxoglutarate + L-Glutamate (R05052, EC 2.6.1.1). Catalysed by aspartate aminotransferase: aspC.
- L-erythro-4-Hydroxyglutamate <=> L-1-Pyrroline-3-hydroxy-5-carboxylate. L-1-Pyrroline-3-hydroxy-5-carboxylate + NAD+ + 2 H2O <=> L-erythro-4-Hydroxyglutamate + NADH + H+ (R04444, EC 1.2.1.88). Catalysed by RHH-type transcriptional regulator, proline utilization regulon repressor / proline dehydrogenase / delta 1-pyrroline-5-carboxylate dehydrogenase: putA.
- L-erythro-4-Hydroxyglutamate <=> L-1-Pyrroline-3-hydroxy-5-carboxylate. L-1-Pyrroline-3-hydroxy-5-carboxylate + NADP+ + 2 H2O <=> L-erythro-4-Hydroxyglutamate + NADPH + H+ (R04445, EC 1.2.1.88). Catalysed by RHH-type transcriptional regulator, proline utilization regulon repressor / proline dehydrogenase / delta 1-pyrroline-5-carboxylate dehydrogenase: putA.
- L-erythro-4-Hydroxyglutamate <=> L-4-Hydroxyglutamate semialdehyde. L-erythro-4-Hydroxyglutamate + NADH + H+ <=> L-4-Hydroxyglutamate semialdehyde + NAD+ + H2O (R05051, EC 1.2.1.88). Catalysed by RHH-type transcriptional regulator, proline utilization regulon repressor / proline dehydrogenase / delta 1-pyrroline-5-carboxylate dehydrogenase: putA.
- Hydroxypyruvate <=> 2-Hydroxy-3-oxopropanoate (R01394, EC 5.3.1.22). Catalysed by hydroxypyruvate isomerase: hyi (RYU24_05890).
- Acetate <=> Acetyl adenylate. ATP + Acetate <=> Diphosphate + Acetyl adenylate (R00316, EC 6.2.1.1). Catalysed by acetyl-CoA synthetase: RYU24_13280, acsA2.
- Acetyl adenylate <=> Acetyl-CoA. Acetyl adenylate + CoA <=> AMP + Acetyl-CoA (R00236, EC 6.2.1.1). Catalysed by acetyl-CoA synthetase: RYU24_13280, acsA2.
- Acetaldehyde <=> Acetate. Acetaldehyde + NAD+ + H2O <=> Acetate + NADH + H+ (R00710, EC 1.2.1.3). Catalysed by aldehyde dehydrogenase (NAD+): RYU24_12660.
- Acetaldehyde <=> Acetate. Acetaldehyde + NADP+ + H2O <=> Acetate + NADPH + H+ (R00711, EC 1.2.1.-). Catalysed by aldehyde dehydrogenase: aldA (RYU24_01120).
- Acetyl phosphate <=> Acetate. Acetyl phosphate + H2O <=> Acetate + Orthophosphate (R00317, EC 3.6.1.7). Catalysed by acylphosphatase: RYU24_12030.
- Pyruvate <=> Acetyl-CoA. Pyruvate + CoA + NAD+ <=> Acetyl-CoA + CO2 + NADH + H+ (R00209, EC 1.2.1.104). Catalysed by pyruvate dehydrogenase E1 component: aceE (RYU24_29030); dihydrolipoyl dehydrogenase: pdhD, lpdG; pyruvate dehydrogenase E2 component (dihydrolipoyllysine-residue acetyltransferase): aceF (RYU24_29020).
- Pyruvate <=> L-Cysteine. L-Cysteine + H2O <=> Hydrogen sulfide + Pyruvate + Ammonia (R00782, EC 4.4.1.13). Catalysed by cysteine-S-conjugate beta-lyase: metC.
- L-Cystine <=> Thiocysteine. L-Cystine + H2O <=> Pyruvate + Ammonia + Thiocysteine (R02408, EC 4.4.1.13). Catalysed by cysteine-S-conjugate beta-lyase: metC.
- L-Cysteate <=> 3-Sulfopyruvate. L-Cysteate + 2-Oxoglutarate <=> 3-Sulfopyruvate + L-Glutamate (R02433, EC 2.6.1.1). Catalysed by aspartate aminotransferase: aspC.
- D-Alanine <=> D-Alanyl-D-alanine. ATP + 2 D-Alanine <=> ADP + Orthophosphate + D-Alanyl-D-alanine (R01150, EC 6.3.2.4). Catalysed by D-alanine-D-alanine ligase: ddlB (RYU24_29100).
- Pyruvate <=> Mercaptopyruvate. Mercaptopyruvate + Thioredoxin <=> Hydrogen sulfide + Pyruvate + Thioredoxin disulfide (R03105, EC 2.8.1.2). Catalysed by thiosulfate/3-mercaptopyruvate sulfurtransferase: rhdA (RYU24_29460).
- L-Cysteine <=> D-Cysteine (R00903, EC 5.1.1.10). Catalysed by amino-acid racemase: alr2.
- D-Cysteine <=> Pyruvate. D-Cysteine + H2O <=> Hydrogen sulfide + Ammonia + Pyruvate (R01874, EC 4.4.1.15). Catalysed by D-cysteine desulfhydrase: dcyD (RYU24_07610).
- 3-Sulfinylpyruvate <=> 3-Sulfino-L-alanine. 3-Sulfino-L-alanine + 2-Oxoglutarate <=> 3-Sulfinylpyruvate + L-Glutamate (R02619, EC 2.6.1.1). Catalysed by aspartate aminotransferase: aspC.
- L-Cysteine + [Enzyme]-cysteine <=> [Enzyme]-S-sulfanylcysteine. [Enzyme]-cysteine + L-Cysteine <=> [Enzyme]-S-sulfanylcysteine + L-Alanine (R07460, EC 2.8.1.7). Catalysed by cysteine desulfurase: iscS (RYU24_17570).
- Mercaptopyruvate <=> L-Cysteine. L-Cysteine + 2-Oxoglutarate <=> Mercaptopyruvate + Glutamate (R00896, EC 2.6.1.1). Catalysed by aspartate aminotransferase: aspC.
- Oxaloacetate <=> L-Aspartate. L-Aspartate + H2O + Oxygen <=> Oxaloacetate + Ammonia + Hydrogen peroxide (R00357, EC 1.4.3.16). Catalysed by L-aspartate oxidase: nadB.
- Glyoxylate <=> Glycolate. Glycolate + NAD+ <=> Glyoxylate + NADH + H+ (R00717, EC 1.1.1.29). Catalysed by glycerate dehydrogenase: hprA.
- 2-Oxoglutarate <=> Succinyl-CoA. 2-Oxoglutarate + CoA + NAD+ <=> Succinyl-CoA + CO2 + NADH + H+ (R08549, EC 1.2.1.105). Catalysed by 2-oxoglutarate dehydrogenase E1 component: sucA; dihydrolipoyl dehydrogenase: pdhD, lpdG; 2-oxoglutarate dehydrogenase E2 component (dihydrolipoamide succinyltransferase): sucB.

Name of this pathway: Metabolic pathways - Acinetobacter variabilis
KEGG pathway avb01100
